AGORA2 Parabacteroides goldsteinii ERR2230163, a genome-scale metabolic model of Parabacteroides goldsteinii ERR2230163: subsystems with one or two reactions
Reactions are grouped by the subsystem they have in other AGORA2 strains.

Aminobenzoate degradation
1. 4-Nitrophenyl phosphate phosphohydrolase (4NTPPH2), EC 3.1.3.1, 3.1.3.2, 3.1.3.41
   4-nitrophenyl phosphate(2-) + Water -> proton + hydrogenphosphate + 4-Hydroxynitrobenzene, p-Nitrophenol  (cytoplasm)
   Genes: ERR2230163.contigs.RAST.CDS.1056 or ERR2230163.contigs.RAST.CDS.2161 or ERR2230163.contigs.RAST.CDS.1877

Butanoate metabolism
1. acetoin dehydrogenase complex (ACTNDH), EC 2.3.1.190
   (R)-Acetoin + Coenzyme A + Nicotinamide adenine dinucleotide <-> Acetaldehyde + Acetyl-CoA + proton + Nicotinamide adenine dinucleotide - reduced  (cytoplasm)
   Genes: ERR2230163.contigs.RAST.CDS.1567 and ERR2230163.contigs.RAST.CDS.1564 and ERR2230163.contigs.RAST.CDS.1566 and ERR2230163.contigs.RAST.CDS.1567

Phosphonate and phosphinate metabolism
1. 2 aminoethylphosphonate pyruvate transaminase (AEPPT), EC 2.6.1.37
   (2-Aminoethyl)phosphonate + Pyruvate -> L-alanine + Phosphonoacetaldehyde  (cytoplasm)
   Genes: ERR2230163.contigs.RAST.CDS.2258

Glutathione metabolism
1. Alanyl Aminopeptidase (Cys-Gly) (AMPTASECG), EC 3.4.11.1, 3.4.11.2, 3.4.11.23, 3.4.13.-, 3.4.13.18
   L-cysteinylglycine + Water -> L-cysteine + Glycine  (cytoplasm)
   Genes: ERR2230163.contigs.RAST.CDS.4160 or ERR2230163.contigs.RAST.CDS.325 or ERR2230163.contigs.RAST.CDS.5300 or ERR2230163.contigs.RAST.CDS.1682 or ERR2230163.contigs.RAST.CDS.2583
2. Gamma-glutamyltransferase (GGTA), EC 2.3.2.2
   L-cysteinylglycine + L-glutamate -> Reduced glutathione + Water  (cytoplasm)

Beta-alanine metabolism
1. Aspartate 1-Decarboxylase (ASP1DC), EC 4.1.1.11, 4.1.1.15
   L-aspartate + proton -> beta-alanine + Carbon dioxide  (cytoplasm)
   Genes: ERR2230163.contigs.RAST.CDS.2642

Benzoate degradation
1. 4-carboxymuconolactone decarboxylase (CMLDC), EC 4.1.1.44
   2-Carboxy-2,5-dihydro-5-oxofuran-2-acetate + proton -> 5-Oxo-4,5-dihydrofuran-2-acetate + Carbon dioxide  (cytoplasm)
   Genes: ERR2230163.contigs.RAST.CDS.645

Nucleotide sugar metabolism
1. Glucose-1-Phosphate Thymidylyltransferase (G1PTT), EC 2.7.7.24
   dTTP + D-Glucose 1-phosphate + proton -> dTDP-glucose(2-) + Diphosphate  (cytoplasm)
   Genes: ERR2230163.contigs.RAST.CDS.3380
2. DTDPglucose 4, 6-Dehydratase (TDPGDH), EC 4.2.1.46
   dTDP-glucose(2-) -> dTDP-4-dehydro-6-deoxy-alpha-D-glucose(2-) + Water  (cytoplasm)
   Genes: ERR2230163.contigs.RAST.CDS.1587 or ERR2230163.contigs.RAST.CDS.3228

tRNA Charging
1. Glutamyl-tRNA synthetase (GLUTRS), EC 6.1.1.17
   ATP + L-glutamate + tRNA (Glu) -> AMP + L-Glutamyl-tRNA(Glu) + Diphosphate  (cytoplasm)
   Genes: ERR2230163.contigs.RAST.CDS.1129

Tetrahydrobiopterin metabolism
1. GTP Cyclohydrolase I (GTPCI), EC 3.5.4.16
   GTP + Water -> 7,8-dihydroneopterin 3-triphosphate(4-) + Formate + proton  (cytoplasm)
   Genes: ERR2230163.contigs.RAST.CDS.28 or ERR2230163.contigs.RAST.CDS.382

Miscellaneous
1. Carboxylic Acid Dissociation (H2CO3D), EC 4.2.1.1
   Carbon dioxide + Water <-> proton + Bicarbonate  (cytoplasm)
   Genes: ERR2230163.contigs.RAST.CDS.2020

Drug metabolism
1. H+/K+ Gastric/Non-Gastric P-ATPase And ABC ATPase, periplasmatic (HKtpp), EC 3.6.3.10, 3.6.3.12
   ATP [cytoplasm] + Water [cytoplasm] + potassium [periplasm] -> ADP [cytoplasm] + proton [periplasm] + potassium [cytoplasm] + hydrogenphosphate [cytoplasm]

Biosynthesis of siderophore group nonribosomal peptides
1. isochorismatase (ICHORT), EC 3.3.2.1
   Water + Isochorismate -> 2,3-Dihydro-2,3-dihydroxybenzoate + Pyruvate  (cytoplasm)
   Genes: ERR2230163.contigs.RAST.CDS.2558

Squalene and cholesterol synthesis
1. Isopentenyl-Diphosphate D-Isomerase (IPDDI), EC 5.3.3.2
   Isopentenyl diphosphate <-> Dimethylallyl diphosphate  (cytoplasm)
   Genes: ERR2230163.contigs.RAST.CDS.230 or ERR2230163.contigs.RAST.CDS.2137

Aminophosphonate metabolism
1. phosphonoacetaldehyde hydrolase (PACTH), EC 3.11.1.1
   Water + Phosphonoacetaldehyde -> Acetaldehyde + hydrogenphosphate  (cytoplasm)
   Genes: ERR2230163.contigs.RAST.CDS.2257

Oxidative phosphorylation
1. Inorganic Diphosphatase (PPA), EC 3.6.1.1
   Water + Diphosphate -> proton + 2 hydrogenphosphate  (cytoplasm)
2. Inorganic Triphosphatase (PPA2), EC 3.6.1.25
   Water + triphosphate(5-) -> proton + hydrogenphosphate + Diphosphate  (cytoplasm)

Heme synthesis
1. protoporphyrin hydrolase (PPPH), EC 1.3.3.4
   3 O2 + 2 Protoporphyrinogen IX -> 6 Water + 2 Protoporphyrin  (cytoplasm)
   Genes: ERR2230163.contigs.RAST.CDS.2242

Others
1. NADPH protein-disulfide oxidoreductase (PRODTHLOX)
   Nicotinamide adenine dinucleotide phosphate + Protein dithiol <-> proton + Nicotinamide adenine dinucleotide phosphate - reduced + Protein disulfide  (cytoplasm)
   Genes: ERR2230163.contigs.RAST.CDS.3613 or ERR2230163.contigs.RAST.CDS.4883
2. Peptide-methionine thioredoxin-disulfide S-oxidoreductase (TRDOXOX)
   Water + Peptide-L-methionine + Oxidized thioredoxin <-> Peptide-L-methionine (R)-S-oxide + Reduced thioredoxin  (cytoplasm)
   Genes: ERR2230163.contigs.RAST.CDS.3476

Lipoate metabolism
1. RE1944 (RE1944C), EC 2.3.1.65
   ATP + Lipoate <-> lipoyl-AMP(1-) + Diphosphate  (cytoplasm)
   Genes: ERR2230163.contigs.RAST.CDS.1565

Sulfur metabolism
1. Sulfate adenyltransferase (SADT2), EC 2.7.7.4
   ATP + GTP + Water + sulfate -> 5-adenylyl sulfate(2-) + GDP + hydrogenphosphate + Diphosphate  (cytoplasm)
   Genes: ERR2230163.contigs.RAST.CDS.3482 and ERR2230163.contigs.RAST.CDS.3481
2. Thioredoxin reductase (EC 1.8.1.9) (TRDRr)
   proton + Nicotinamide adenine dinucleotide phosphate - reduced + Oxidized thioredoxin <-> Nicotinamide adenine dinucleotide phosphate + Reduced thioredoxin  (cytoplasm)
   Genes: ERR2230163.contigs.RAST.CDS.4506